AOryzifermentans (Anna-cell/mimeco): L-aspartate biosynthesis
Organism: an organism or community that the file does not name
7 reactions and 3 genes.

reaction | equation | compartment | EC | gene rule | PMID
L-Aspartate:2-oxoglutarate aminotransferase | 2-Oxoglutarate + L-Aspartate <=> L-Glutamate + Oxaloacetate | cytosol | 2.6.1.1 | WP_089179365.1 or WP_089179366.1 | -
L-Phenylalanine:2-oxoglutarate aminotransferase | 2-Oxoglutarate + L-Phenylalanine <=> L-Glutamate + Phenylpyruvate | cytosol | 2.6.1.1, 2.6.1.57, 2.6.1.27 | WP_035353357.1 or WP_089179365.1 or WP_089179366.1 | -
L-Tyrosine:2-oxoglutarate aminotransferase | 2-Oxoglutarate + L-Tyrosine <=> L-Glutamate + p-hydroxyphenylpyruvate | cytosol | 2.6.1.1 | WP_035353357.1 or WP_089179365.1 or WP_089179366.1 | -
L-Cysteine:2-oxoglutarate aminotransferase | 2-Oxoglutarate + L-Cysteine <=> L-Glutamate + Mercaptopyruvate | cytosol | 2.6.1.1 | WP_089179365.1 or WP_089179366.1 | -
L-Cysteate:2-oxoglutarate aminotransferase | 2-Oxoglutarate + L-Cysteate <=> L-Glutamate + 3-Sulfopyruvate | cytosol | 2.6.1.1 | WP_089179365.1 or WP_089179366.1 | -
3-Sulfino-L-alanine:2-oxoglutarate aminotransferase | 2-Oxoglutarate + 3-Sulfinoalanine <=> L-Glutamate + 3-Sulfinopyruvate | cytosol | 2.6.1.1 | WP_089179365.1 or WP_089179366.1 | -
L-erythro-4-Hydroxyglutamate:2-oxoglutarate aminotransferase | 2-Oxoglutarate + (2S,4R)-2-amino-4-hydroxypentanedioate <=> L-Glutamate + (2R)-2-hydroxy-4-oxopentanedioate | cytosol | 2.6.1.1 | WP_089179365.1 or WP_089179366.1 | -